AGORA2 Escherichia coli O104 H4 str 04 8351: Butanoate metabolism
Organism: Escherichia coli O104 H4 str 04 8351
9 reactions and 8 genes.

1. (S)-3-Hydroxybutanoyl-coa[c] 3-epimerase, EC 5.1.2.3
   (S)-3-hydroxybutanoyl-CoA(4-) <-> (R)-3-hydroxybutanoyl-CoA(4-)  (cytosol)
   Genes: (EUDG_RS17355 or EUDG_RS09330) or (EUDG_RS09330 or EUDG_RS17355)

2. Acetyl-CoA:acetoacetyl-CoA transferase, reversible, EC 2.8.3.8
   Acetoacetyl-CoA + Acetate <-> Acetoacetate + Acetyl-CoA  (cytosol)
   Genes: EUDG_RS21090 and EUDG_RS21090

3. (R)-3-Hydroxybutanoate:NAD+ oxidoreductase, EC 1.1.1.30
   (R)-3-hydroxybutyrate + Nicotinamide adenine dinucleotide <-> Acetoacetate + proton + Nicotinamide adenine dinucleotide - reduced  (cytosol)
   Genes: EUDG_RS15310

4. Acetyl-CoA:butyrate-CoA transferase, reversible, EC 2.8.3.8
   Acetate + Butanoyl-CoA <-> Acetyl-CoA + Butyrate  (cytosol)
   Genes: EUDG_RS21090 and EUDG_RS21090

5. glutaryl-CoA dehydrogenase, EC 1.3.8.6
   Flavin adenine dinucleotide oxidized + glutaryl-CoA(5-) + proton -> crotonoyl-CoA(4-) + Carbon dioxide + Flavin adenine dinucleotide reduced  (cytosol)

6. acyl-CoA dehydrogenase (butanoyl-CoA), EC 1.3.8.1
   crotonoyl-CoA(4-) + proton + Nicotinamide adenine dinucleotide - reduced <-> Butanoyl-CoA + Nicotinamide adenine dinucleotide  (cytosol)
   Genes: EUDG_RS05255

7. malate decarboxylating oxidoreductase (decarboxylating), EC 1.1.1.83
   D-Malate + Nicotinamide adenine dinucleotide -> Carbon dioxide + Nicotinamide adenine dinucleotide - reduced + Pyruvate  (cytosol)
   Genes: EUDG_RS20560 and EUDG_RS20560

8. succinate-semialdehyde dehydrogenase (NAD), reversible, EC 1.2.1.16, 1.2.1.24
   Water + Nicotinamide adenine dinucleotide + Succinic semialdehyde <-> 2 proton + Nicotinamide adenine dinucleotide - reduced + Succinate  (cytosol)
   Genes: EUDG_RS22175

9. succinate-semialdehyde dehydrogenase (NADP), reversible, EC 1.2.1.16
   Water + Nicotinamide adenine dinucleotide phosphate + Succinic semialdehyde <-> 2 proton + Nicotinamide adenine dinucleotide phosphate - reduced + Succinate  (cytosol)
   Genes: EUDG_RS15690

Genes: EUDG_RS17355, EUDG_RS09330, EUDG_RS21090, EUDG_RS05255, EUDG_RS15310, EUDG_RS20560, EUDG_RS22175, EUDG_RS15690